One subsystem of Gut microbiome atlas model msp_0419, a genome-scale metabolic model of Bifidobacterium bifidum (metagenomic species pangenome msp_0419): 30 reactions.
The model file names no subsystems; reactions are grouped by the subsystem or pathway that their identifiers have in BiGG, VMH, KEGG or MetaCyc, so a group may be only a fragment of its pathway.

- Acetyl-CoA + L-Serine → CoA + O-Acetyl-L-serine in the cytosol. serine O-acetyltransferase (EC 2.3.1.30), no gene assigned.
- H2S + O-Acetyl-L-serine → Acetate + H+ + L-Cysteine in the cytosol. O3-Acetyl-L-serine acetate-lyase (adding hydrogen sulfide) (EC 2.5.1.47, 2.5.1.65, 4.2.99.8), no gene assigned.
- L-Cysteine + O-Acetyl-L-homoserine ⇌ Acetate + Cystathionine in the cytosol. O-Acetyl-L-homoserine succinate-lyase (adding cysteine) (EC 2.5.1.49, 4.2.99.9), no gene assigned.
- H2O + L-Cysteine → NH3 + Pyruvate + H2S in the cytosol. L-Cysteine L-homocysteine-lyase (deaminating) (EC 4.1.99.1, 4.4.1.1, 4.4.1.8), no gene assigned.
- H2O + L-Cystine ⇌ NH3 + Pyruvate + Thiocysteine in the cytosol. L-Cystine Lysteine-lyase (deaminating) (EC 4.4.1.1, 4.4.1.8), no gene assigned.
- H2S + O-Acetyl-L-homoserine → Acetate + H+ + Homocysteine in the cytosol. O-Acetyl-L-homoserine acetate-lyase (adding methanethiol) (EC 2.5.1.49, 4.2.99.8, 4.2.99.10), no gene assigned.
- 5-Methyltetrahydrofolate + Homocysteine → L-Methionine + Tetrahydrofolate in the cytosol. 5-Methyltetrahydrofolate:L-homocysteine S-methyltransferase (EC 2.1.1.13, 2.1.1.14), no gene assigned.
- H2O + ATP + L-Methionine ⇌ Phosphate + PPi + S-Adenosyl-L-methionine in the cytosol. ATP:L-methione S-adenosyltransferase (EC 2.5.1.6), no gene assigned.
- S-Adenosyl-L-methionine + DNA cytosine → S-Adenosyl-homocysteine + H+ + DNA 5-methylcytosine in the cytosol. S-Adenosyl-L-methionine:DNA (cytosine-5-)-methyltransferase (EC 2.1.1.37), no gene assigned.
- H2O + S-Adenosyl-homocysteine ⇌ Adenine + S-Ribosylhomocysteine in the cytosol. S-Adenosyl-L-homocysteine homocysteinylribohydrolase (EC 3.2.2.9), no gene assigned.
- H2O + 5-Methylthioadenosine ⇌ Adenine + 5-Methylthio-D-ribose in the cytosol. Methylthioadenosine methylthioribohydrolase (EC 3.2.2.16, 3.2.2.9), no gene assigned.
- H2O + L-Methionine ⇌ NH3 + 2-Oxobutyrate + MTTL in the cytosol. L-Methionine methanethiol-lyase (deaminating) (EC 4.4.1.11), no gene assigned.
- L-Glutamate + 4-methylthio 2-oxobutyrate ⇌ 2-Oxoglutarate + L-Methionine in the cytosol. 2-keto-4-methylthiobutyrate transamination (EC 2.6.1.5, 2.6.1.57), no gene assigned.
- 2-Oxoglutarate + L-Cysteine ⇌ L-Glutamate + Mercaptopyruvate in the cytosol. L-Cysteine:2-oxoglutarate aminotransferase (EC 2.6.1.3, 2.6.1.1), no gene assigned.
- 2-Oxoglutarate + L-Cysteate ⇌ L-Glutamate + 3-Sulfopyruvate in the cytosol. L-Cysteate:2-oxoglutarate aminotransferase (EC 2.6.1.1), no gene assigned.
- L-Glutamate + 3-Sulfinopyruvate → 2-Oxoglutarate + 3-Sulfinoalanine in the cytosol. 3-Sulfino-L-alanine:2-oxoglutarate aminotransferase (EC 2.6.1.1), no gene assigned.
- NADH + H+ + 3-Sulfopyruvate → NAD + (S)-3-Sulfolactate in the cytosol. (R)-2-Hydroxyacid:NAD+ oxidoreductase (EC 1.1.1.272), no gene assigned.
- NADP + (2R)-3-Sulfolactate ⇌ NADPH + H+ + 3-Sulfopyruvate in the cytosol. (R)-2-hydroxyacid:NADP+ oxidoreductase (EC 1.1.1.272), no gene assigned.
- NADH + H+ + Mercaptopyruvate → NAD + 3-Mercaptolactate in the cytosol. 3-Mercaptolactate:NAD+ oxidoreductase (EC 1.1.1.27), no gene assigned.
- 5-Methyltetrahydropteroyltri-L-glutamate + Homocysteine → L-Methionine + Tetrahydropteroyltri-L-glutamate in the cytosol. 5-Methyltetrahydropteroyltri-L-glutamate:L-homocysteine (EC 2.1.1.14), no gene assigned.
- H2S + O-Succinyl-L-homoserine → Succinate + H+ + Homocysteine in the cytosol. O-Succinyl-L-homoserine succinate-lyase (adding cysteine) (EC 2.5.1.48, 4.2.99.9, 2.5.1.-), no gene assigned.
- O2 + L-Cysteine → H+ + 3-Sulfinoalanine in the cytosol. L-Cysteine:oxygen oxidoreductase (EC 1.13.11.20), no gene assigned.
- L-Serine ⇌ H2O + Dehydroalanine in the cytosol. L-Serine hydro-lyase (deaminating) (EC 4.3.1.17), no gene assigned.
- Acetyl-CoA + L-Homoserine → CoA + O-Acetyl-L-homoserine in the cytosol. Acetyl-CoA:L-homoserine O-acetyltransferase (EC 2.3.1.31), no gene assigned.
- H2S2O3 + O-Acetyl-L-homoserine + trdrd → Acetate + Sulfite + Homocysteine + trdox in the cytosol. O-Acetyl-L-homoserine acetate-lyase (adding methanethiol) (EC 2.5.1.49), no gene assigned.
- Succinyl-CoA + L-Homoserine → CoA + O-Succinyl-L-homoserine in the cytosol. Succinyl-CoA:L-homoserine O-succinyltransferase (EC 2.3.1.46), no gene assigned.
- H2O + O-Succinyl-L-homoserine → NH3 + Succinate + H+ + 2-Oxobutyrate in the cytosol. O-Succinyl-L-homoserine succinate-lyase (adding cysteine) (EC 2.5.1.48, 4.2.99.9), no gene assigned.
- H2O + D-Cysteine → NH3 + Pyruvate + H2S in the cytosol. D-Cysteine sulfide-lyase (deaminating) (EC 4.4.1.15), no gene assigned.
- L-Methionine S-oxide + trdrd → H2O + L-Methionine + trdox in the cytosol. L-methionine:oxidized-thioredoxin S-oxidoreductase (EC 1.8.4.13, 1.8.4.14), no gene assigned.
- H2O + L-Cysteate → NH3 + Pyruvate + Sulfite in the cytosol. L-cysteate bisulfite-lyase (deaminating) (EC 4.4.1.25), no gene assigned.

Subsystem: Cysteine and methionine metabolism